Folate biosynthesis - Mycoplasmopsis fermentans PG18
KEGG pathway mfp00790
Organism: Mycoplasmopsis fermentans PG18 (Prokaryotes > Bacteria > Mycoplasmatota > Mycoplasmopsis)
Derived from the reference map by orthology, which does not show that the pathway is active here.
Class: Metabolism > Metabolism of cofactors and vitamins

## Reactions
GTP => Formamidopyrimidine nucleoside triphosphate. GTP + H2O <=> Formamidopyrimidine nucleoside triphosphate (R00428, EC 3.5.4.16). Catalysed by GTP cyclohydrolase I: MBIO_0584.
Formamidopyrimidine nucleoside triphosphate => 2,5-Diaminopyrimidine nucleoside triphosphate. Formamidopyrimidine nucleoside triphosphate + H2O <=> 2,5-Diaminopyrimidine nucleoside triphosphate + Formate (R05046, EC 3.5.4.16). Catalysed by GTP cyclohydrolase I: MBIO_0584.
2,5-Diaminopyrimidine nucleoside triphosphate <=> 2,5-Diamino-6-(5'-triphosphoryl-3',4'-trihydroxy-2'-oxopentyl)-amino-4-oxopyrimidine (R05048, EC 3.5.4.16). Catalysed by GTP cyclohydrolase I: MBIO_0584.
2,5-Diamino-6-(5'-triphosphoryl-3',4'-trihydroxy-2'-oxopentyl)-amino-4-oxopyrimidine => 7,8-Dihydroneopterin 3'-triphosphate. 7,8-Dihydroneopterin 3'-triphosphate + H2O <=> 2,5-Diamino-6-(5'-triphosphoryl-3',4'-trihydroxy-2'-oxopentyl)-amino-4-oxopyrimidine (R04639, EC 3.5.4.16). Catalysed by GTP cyclohydrolase I: MBIO_0584.
